E. coli iJR904 (bioasp/meneco-pp): Pentose phosphate pathway
Organism: an organism or community that the file does not name
8 reactions.
The model file names no subsystems; reactions are grouped by the subsystem or pathway that their identifiers have in BiGG, VMH, KEGG or MetaCyc, so a group may be only a fragment of its pathway.

reaction | equation | compartment | EC | gene rule | PMID
PGL: 6-phosphogluconolactonase | 6-phospho-D-glucono-1,5-lactone + H2O -> H+ + 6-Phospho-D-gluconate | cytosol | 3.1.1.31 | - | -
EDD: 6-phosphogluconate dehydratase | 6-Phospho-D-gluconate -> 2-Dehydro-3-deoxy-D-gluconate 6-phosphate + H2O | cytosol | 4.2.1.12 | - | -
GND: Phosphogluconate dehydrogenase | 6-Phospho-D-gluconate + NADP+ -> CO2 + NADPH + ru5p-D | cytosol | 1.1.1.351, 1.1.1.44 | - | -
RPE: Ribulose 5-phosphate 3-epimerase | ru5p-D <-> xu5p-D | cytosol | 5.1.3.1 | - | -
TKT1: Transketolase | Alpha-D-Ribose 5-phosphate + xu5p-D <-> Sedoheptulose 7-phosphate + Glyceraldehyde 3-phosphate | cytosol | 2.2.1.1 | - | -
TALA: Transaldolase | Glyceraldehyde 3-phosphate + Sedoheptulose 7-phosphate <-> D-Fructose 6-phosphate + D-Erythrose 4-phosphate | cytosol | 2.2.1.2 | - | -
TKT2: Transketolase | D-Erythrose 4-phosphate + xu5p-D <-> D-Fructose 6-phosphate + Glyceraldehyde 3-phosphate | cytosol | 2.2.1.1 | - | -
RPI: Ribose-5-phosphate isomerase | Alpha-D-Ribose 5-phosphate <-> ru5p-D | cytosol | 5.3.1.6 | - | -